Generated by homology with MetaCyc database (JunGeng/Microbiota-D3): purine nucleobases degradation I (anaerobic)
Organism: Bacteroides thetaiotaomicron
3 reactions and 4 genes.

1. acetate kinase (ACETATEKIN-RXN), EC 2.7.2.1
   acetate + ATP <=> acetyl phosphate + ADP  (system)
   Genes: NP_812604.1

2. methenyl tetrahydrofolate cyclohydrolase;methenyltetrahydrofolate cyclohydrolase;5,10-methenyltetrahydrofolate 5-hydrolase (decyclizing);5,10-methenyl-tetrahydropteroyl-[gamma-Glu] 5-hydrolase (decyclizing) (METHENYLTHFCYCLOHYDRO-RXN), EC 3.5.4.9
   5-10-METHENYL-THF-GLU-N + H2O <=> FORMYL-THF-GLU-N + H+  (system)
   Genes: NP_810520.1 or NP_811603.1

3. 10-formyltetrahydrofolate hydrolase;formyltetrahydrofolate deformylase (FORMYLTHFDEFORMYL-RXN), EC 3.5.1.10
   FORMYL-THF-GLU-N + H2O => formate + H+ + H4PteGlun  (system)
   Genes: NP_810294.1

Genes: NP_810294.1, NP_812604.1, NP_810520.1, NP_811603.1